One subsystem of Negativibacillus_faecipullorum_corn_gapFilled_adapted (ParkinsonLab/Chicken_microbiome), a genome-scale metabolic model of an organism or community that the file does not name: 7 reactions and 1 gene.

- PRPP + Adenine -> PPi + H+ + AMP in the cytosol. AMP:diphosphate phospho-D-ribosyltransferase (EC 2.4.2.8), encoded by k141_1348_1194_1724.
- PRPP + HYXN -> PPi + H+ + IMP in the cytosol. IMP:diphosphate phospho-D-ribosyltransferase (EC 2.4.2.8), encoded by k141_1348_1194_1724.
- PRPP + Guanine -> PPi + H+ + GMP in the cytosol. GMP:diphosphate 5-phospho-alpha-D-ribosyltransferase (EC 2.4.2.8), encoded by k141_1348_1194_1724.
- PRPP + XAN -> PPi + H+ + XMP in the cytosol. XMP:pyrophosphate phosphoribosyltransferase (EC 2.4.2.8), encoded by k141_1348_1194_1724.
- PRPP + Mercaptopurine <-> PPi + 6-Thioinosine 5'-monophosphate in the cytosol. 6-thioinosine 5'-monophosphate:diphosphate phospho-D-ribosyltransferase (EC 2.4.2.8), encoded by k141_1348_1194_1724.
- PRPP + 6-Methylmercaptopurine -> PPi + 6-Methylthioinosine-5'-monophosphate in the cytosol. 6-methylthiopurine 5'-monophosphate ribonucleotide:diphosphate phospho-D-ribosyltransferase (EC 2.4.2.8), encoded by k141_1348_1194_1724.
- PRPP + Thioguanine <-> PPi + 6-Thioguanosine monophosphate in the cytosol. 6-thioguanosine monophosphate:diphosphate phospho-D-ribosyltransferase (EC 2.4.2.8), encoded by k141_1348_1194_1724.

Subsystem: adenine salvage